AGORA2 Helicobacter pylori SJM180: Fructose and mannose metabolism
Organism: Helicobacter pylori SJM180
8 reactions and 10 genes.
Reactions are grouped by the subsystem they have in other AGORA2 strains.

1. D-Fructose 1-Phosphate D-Glyceraldehyde-3-Phosphate-Lyase, EC 4.1.2.13
   D-Fructose 1-phosphate <-> Dihydroxyacetone phosphate + D-Glyceraldehyde  (cytoplasm)
   Genes: HPSJM_RS00890
   Rhea 30854; KEGG R02568; MetaNetX MNXR99460

2. Mannose-1-Phosphate Guanylyltransferase (GDP), EC 2.7.7.22
   GDP + proton + D-Mannose 1-phosphate -> GDP-alpha-D-mannose(2-) + hydrogenphosphate  (cytoplasm)
   Genes: HPSJM_RS00225 or HPSJM_RS00225
   Rhea 12908; KEGG R00883; MetaNetX MNXR101376

3. GDP-D-Mannose Dehydratase, EC 4.2.1.47
   GDP-alpha-D-mannose(2-) -> GDP-4-dehydro-6-deoxy-alpha-D-mannose(2-) + Water  (cytoplasm)
   Genes: HPSJM_RS00230 or WP_000659816.1
   Rhea 23823; KEGG R00888; MetaNetX MNXR100377

4. GDP-L-Fucose Synthase, EC 1.1.1.271
   GDP-4-dehydro-6-deoxy-alpha-D-mannose(2-) + proton + Nicotinamide adenine dinucleotide phosphate - reduced -> GDP-L-fucose(2-) + Nicotinamide adenine dinucleotide phosphate  (cytoplasm)
   Genes: HPSJM_RS00235
   Rhea 18888; KEGG R05692; MetaNetX MNXR100108

5. Phosphomannomutase, EC 5.4.2.8
   D-Mannose 1-phosphate <-> D-Mannose 6-phosphate  (cytoplasm)
   Genes: HPSJM_RS06175
   Rhea 11143; KEGG R01818; MetaNetX MNXR101729

6. Mannose-6-Phosphate Isomerase, EC 5.3.1.8
   D-Mannose 6-phosphate <-> D-Fructose 6-phosphate  (cytoplasm)
   Genes: HPSJM_RS00225
   KEGG R01819; MetaNetX MNXR101382

7. salicylaldehyde:NAD+ oxidoreductase
   Water + Nicotinamide adenine dinucleotide + Salicylaldehyde <-> 2 proton + Nicotinamide adenine dinucleotide - reduced + Salicylic acid, o-Hydroxybenzoic acid  (cytoplasm)
   Genes: WP_000860893.1 or HPSJM_RS05715

8. xylose isomerase, EC 5.3.1.5
   D-glucose <-> D-Fructose  (cytoplasm)
   Genes: WP_000957622.1 or HPSJM_RS05595
   MetaNetX MNXR93649

Genes: HPSJM_RS00890, HPSJM_RS00235, HPSJM_RS00230, WP_000659816.1, HPSJM_RS00225, HPSJM_RS06175, WP_000860893.1, HPSJM_RS05715, WP_000957622.1, HPSJM_RS05595